Organism: Mus musculus
Category: Metabolic
Propagated by homology from PW037347

Summary:
A triglyceride (TG, triacylglycerol, TAG, or triacylglyceride) is an ester derived from glycerol and three fatty acids. Triglycerides are the main constituents of body fat in humans and other animals, as well as vegetable fat. They are also present in the blood to enable the bidirectional transference of adipose fat and blood glucose from the liver, and are a major component of human skin oils (Wikipedia). De novo biosynthesis of triglycerides is also known as the phosphatidic acid pathway, and it is mainly associated with the liver and adipose tissue. All membrane-localized enzymes are coloured dark green in the image. First, dihydroxyacetone phosphate (or glycerone phosphate) from glycolysis is used by the cytosolic enzyme glycerol-3-phosphate dehydrogenase [NAD(+)] to synthesize sn-glycerol 3-phosphate. Second, the mitochondrial outer membrane enzyme glycerol-3-phosphate acyltransferase esterifies an acyl-group to the sn-1 position of sn-glycerol 3-phosphate to form 1-acyl-sn-glycerol 3-phosphate (lysophosphatidic acid or LPA). The next three steps are localized to the endoplasmic reticulum membrane. The enzyme 1-acyl-sn-glycerol-3-phosphate acyltransferase converts LPA into phosphatidic acid (1,2-diacyl-sn-glycerol 3-phosphate) by esterifying an acyl-group to the sn-2 position of the glycerol backbone. Next, magnesium-dependent phosphatidate phosphatase catalyzes the conversion of phosphatidic acid into diacylglycerol. Last, the enzyme diacylglycerol O-acyltransferase synthesizes triacylglycerol from diacylglycerol and a fatty acyl-CoA.

Reactions and transport:
1. NADH + Dihydroxyacetone phosphate + Hydrogen Ion => NAD + Glycerol 3-phosphate; catalysed by Glycerol-3-phosphate dehydrogenase [NAD(+)], cytoplasmic (Gpd1)
2. Docosanoyl-CoA + Glycerol 3-phosphate => Coenzyme A + LPA(22:0/0:0); catalysed by Glycerol-3-phosphate acyltransferase 1, mitochondrial (Gpam)
3. Transport: LPA(22:0/0:0) [Mitochondrial Outer Membrane] => LPA(22:0/0:0) [Endoplasmic Reticulum Membrane]
4. Anteisoheneicosanoyl-CoA + LPA(22:0/0:0) => Coenzyme A + PA(22:0/a-21:0); catalysed by 1-acyl-sn-glycerol-3-phosphate acyltransferase beta (Agpat2)
5. Water + PA(22:0/a-21:0) => DG(22:0/a-21:0/0:0) + Phosphate; catalysed by Phosphatidate phosphatase LPIN1 (Lpin1)
6. DG(22:0/a-21:0/0:0) + Isononadecanoyl-CoA => Coenzyme A + TG(22:0/a-21:0/i-19:0); catalysed by Diacylglycerol O-acyltransferase 1 (Dgat1)

Linked pathways:
Glycolysis via Dihydroxyacetone phosphate

Proteins:
Diacylglycerol O-acyltransferase 1 (Dgat1, Q9Z2A7); Glycerol-3-phosphate acyltransferase 1, mitochondrial (Gpam, Q61586); Phosphatidate phosphatase LPIN1 (Lpin1, Q91ZP3); 1-acyl-sn-glycerol-3-phosphate acyltransferase beta (Agpat2, Q8K3K7); Glycerol-3-phosphate dehydrogenase [NAD(+)], cytoplasmic (Gpd1, P13707)

Metabolites:
Anteisoheneicosanoyl-CoA; Coenzyme A; DG(22:0/a-21:0/0:0); Dihydroxyacetone phosphate; Docosanoyl-CoA; Glycerol 3-phosphate; Hydrogen Ion; Isononadecanoyl-CoA; LPA(22:0/0:0); NAD; NADH; PA(22:0/a-21:0); Phosphate; TG(22:0/a-21:0/i-19:0); Water

References:
PMID 8944226

Pathway: De Novo Triacylglycerol Biosynthesis TG(22:0/a-21:0/i-19:0) (SMP0102658, PW103698)